Path2Models BMID000000140589: Aflatoxin biosynthesis
Organism: Slackia heliotrinireducens (strain ATCC 29202 / DSM 20476 / NCTC 11029 / RHS 1)
1 reaction and 4 genes.
The model assigns no subsystems; reactions are grouped by the KEGG pathway of their KEGG reaction, so a group may be only a fragment of its pathway. Arrows are two-way because the pipeline did not curate directions.

1. Acetyl-CoA:carbon-dioxide ligase (ADP-forming), EC 6.4.1.2
   H(+) + malonyl-CoA(5-) + ADP + phosphate <-> acetyl-CoA(4-) + ATP + bicarbonate  (intracellular)
   Genes: Shel_01110 or Shel_01120 or Shel_01130 or Shel_07980

Genes: Shel_01110, Shel_01120, Shel_01130, Shel_07980